Base excision repair - Synechococcus sp. WH 7803
KEGG pathway syx03410
Organism: Synechococcus sp. WH 7803 (Prokaryotes > Bacteria > Cyanobacteriota > Synechococcus)
Derived from the reference map by orthology, which does not show that the pathway is active here.
Class: Genetic Information Processing > Replication and repair

Genes
* nth (SynWH7803_0798): Endonuclease III [K10773; EC 3.2.2.-, 4.2.99.18]
* mutY (SynWH7803_0163): A/G-specific DNA glycosylase MutY [K03575; EC 3.2.2.31]
* SynWH7803_0343: Putative 3-methyladenine DNA glycosylase [K03652; EC 3.2.2.21]
* mutM (SynWH7803_0539): Formamidopyrimidine-DNA glycosylase [K10563; EC 3.2.2.23, 4.2.99.18]
* SynWH7803_1474: Uracil-DNA glycosylase [K21929; EC 3.2.2.27]
* xthA (SynWH7803_1819): Exodeoxyribonuclease III [K01142; EC 3.1.11.2]
* polA (SynWH7803_1617): DNA polymerase I [K02335; EC 2.7.7.7]
* recJ (SynWH7803_1111): Single-stranded DNA-specific exonuclease [K07462; EC 3.1.-.-]
* ligA (SynWH7803_2428): NAD-dependent DNA ligase [K01972; EC 6.5.1.2]
